Cardiolipin Biosynthesis CL(i-13:0/i-13:0/a-15:0/i-19:0)[rac] (SMP0382659)

Organism: Homo sapiens
Category: Metabolite Pathway / Metabolic

Summary:
Cardiolipin (CL) is an important component of the inner mitochondrial membrane where it constitutes about 20% of the total lipid composition. It is essential for the optimal function of numerous enzymes that are involved in mitochondrial energy metabolism (Wikipedia). Cardiolipin biosynthesis occurs mainly in the mitochondria, but there also exists an alternative synthesis route for CDP-diacylglycerol that takes place in the endoplasmic reticulum. This second route may supplement this pathway. All membrane-localized enzymes are coloured dark green in the image. First, dihydroxyacetone phosphate (or glycerone phosphate) from glycolysis is used by the cytosolic enzyme glycerol-3-phosphate dehydrogenase [NAD(+)] to synthesize sn-glycerol 3-phosphate. Second, the mitochondrial outer membrane enzyme glycerol-3-phosphate acyltransferase esterifies an acyl-group to the sn-1 position of sn-glycerol 3-phosphate to form 1-acyl-sn-glycerol 3-phosphate (lysophosphatidic acid or LPA). Third, the enzyme 1-acyl-sn-glycerol-3-phosphate acyltransferase converts LPA into phosphatidic acid (PA or 1,2-diacyl-sn-glycerol 3-phosphate) by esterifying an acyl-group to the sn-2 position of the glycerol backbone. PA is then transferred to the inner mitochondrial membrane to continue cardiolipin synthesis. Fourth, magnesium-dependent phosphatidate cytidylyltransferase catalyzes the conversion of PA into CDP-diacylglycerol. Fifth, CDP-diacylglycerol--glycerol-3-phosphate 3-phosphatidyltransferase synthesizes phosphatidylglycerophosphate (PGP). Sixth, phosphatidylglycerophosphatase and protein-tyrosine phosphatase dephosphorylates PGP to form phosphatidylglycerol (PG). Last, cardiolipin synthase catalyzes the synthesis of cardiolipin by transferring a phosphatidyl group from a second CDP-diacylglycerol to PG. It requires a divalent metal cation cofactor.

Reactions among these elements:
1. Dihydroxyacetone phosphate + NADH => Glycerol 3-phosphate + NAD; catalyst: Glycerol-3-phosphate dehydrogenase [NAD(+)], cytoplasmic (GPD1)
2. Isotridecanoyl-CoA + Glycerol 3-phosphate => Coenzyme A + LysoPA(i-13:0/0:0); catalyst: Glycerol-3-phosphate acyltransferase (GPAM)
3. LysoPA(i-13:0/0:0) + Isotridecanoyl-CoA => PA(i-13:0/i-13:0) + Coenzyme A; catalyst: 1-Acyl-sn-glycerol-3-phosphate acyltransferase epsilon (AGPAT5)
4. Cytidine triphosphate + PA(i-13:0/i-13:0) => Pyrophosphate + CDP-DG(i-13:0/i-13:0); catalyst: Phosphatidate cytidylyltransferase 2 (CDS2)
5. CDP-DG(i-13:0/i-13:0) + Glycerol 3-phosphate => PGP(i-13:0/i-13:0) + Cytidine monophosphate; catalyst: CDP-diacylglycerol--glycerol-3-phosphate 3-phosphatidyltransferase, mitochondrial (PGS1)

Proteins:
Glycerol-3-phosphate dehydrogenase [NAD(+)], cytoplasmic (GPD1, P21695); 1-Acyl-sn-glycerol-3-phosphate acyltransferase epsilon (AGPAT5, Q9NUQ2); Phosphatidate cytidylyltransferase 2 (CDS2, O95674); CDP-diacylglycerol--glycerol-3-phosphate 3-phosphatidyltransferase, mitochondrial (PGS1, Q32NB8); Phosphatidylglycerophosphatase and protein-tyrosine phosphatase 1 (PTPMT1, Q8WUK0); Cardiolipin synthase (CRLS1, Q9UJA2); Glycerol-3-phosphate acyltransferase

Genes in the diagram:
GPAM

Metabolites:
CDP-DG(a-15:0/i-19:0); CDP-DG(i-13:0/i-13:0); Coenzyme A; Cytidine monophosphate; Cytidine triphosphate; Dihydroxyacetone phosphate; Glycerol 3-phosphate; Hydrogen Ion; Isotridecanoyl-CoA; LysoPA(i-13:0/0:0); NAD; NADH; PA(i-13:0/i-13:0); PG(16:0/16:0); PGP(i-13:0/i-13:0); Phosphate; Pyrophosphate; Water

References:
PMID 16678169, PMID 21173190, PMID 22409430, PMID 18238778, PMID 24549054, PMID 7772607, PMID 14702039, PMID 17974005